One subsystem of 1574624.5 (emmamglass/ProbioticsAndWomensHealth), a genome-scale metabolic model of Cutibacterium namnetense: 8 reactions and 8 genes.
The model file names no subsystems; reactions are grouped by the subsystem or pathway that their identifiers have in BiGG, VMH, KEGG or MetaCyc, so a group may be only a fragment of its pathway.
Identifiers like bur:Bcep18194_B2855 are KEGG genes, often of other species, which seem to stand in for this genome's matching genes.

1. PYRIDOXINE-4-DEHYDROGENASE-RXN, EC 1.1.1.65
   NADP + Pyridoxol <-> NADPH + Pyridoxal + H+  (cytosol)
   Genes: bur:Bcep18194_B2855 or thg:TCELL_1034 or pac:PPA0555

2. Rxnbwi-11.D, EC 2.7.1.35
   ATP + Pyridoxal <-> Pyridoxal phosphate + ADP + H+  (cytosol)
   Genes: pac:PPA1712

3. O-Phospho-4-hydroxy-L-threonine:2-oxoglutarate aminotransferase, EC 2.6.1.52
   4-(Phosphonooxy)-threonine + 2-Oxoglutarate <-> 2-Oxo-3-hydroxy-4-phosphobutanoate + L-Glutamate  (cytosol)
   Genes: paz:TIA2EST2_02325

4. NAD-dependent threonine 4-phosphate dehydrogenase, EC 1.1.1.262
   NAD + 4-(Phosphonooxy)-threonine <-> 2-Amino-3-oxo-4-phosphonooxybutyrate + NADH + H+  (cytosol)
   Genes: rhj:HZY79_12550

5. rxn05116
   H+ + 2-Amino-3-oxo-4-phosphonooxybutyrate -> 3-Amino-2-oxopropyl phosphate + CO2  (cytosol)
   Genes: rhj:HZY79_12550

6. O-Phospho-4-hydroxy-L-threonine phospho-lyase (adding water), EC 4.2.3.1
   H2O + 4-(Phosphonooxy)-threonine -> 4-Hydroxy-L-threonine + Phosphate  (cytosol)
   Genes: pad:TIIST44_08335 or mid:MIP_04209

7. 2.7.1.35 (Plastidal), EC 2.7.1.-
   ATP + Pyridoxol <-> Pyridoxine phosphate + ADP + H+  (cytosol)
   Genes: pac:PPA1712

8. 2.7.1.35 (Plastidal)
   PM + ATP <-> Pyridoxamine phosphate + ADP + H+  (cytosol)
   Genes: pac:PPA1712

Genes: bur:Bcep18194_B2855, thg:TCELL_1034, pac:PPA0555, paz:TIA2EST2_02325, rhj:HZY79_12550, pad:TIIST44_08335, mid:MIP_04209, pac:PPA1712

Subsystem: Vitamin B6 metabolism